Nicotinate and nicotinamide metabolism in Streptomyces albidoflavus
Subsystem of 1886.0 (lanl/friendlyNets), a genome-scale metabolic model of Streptomyces albidoflavus. It holds 16 reactions and 15 genes.
The model file names no subsystems; reactions are grouped by the subsystem or pathway that their identifiers have in BiGG, VMH, KEGG or MetaCyc, so a group may be only a fragment of its pathway.

1. NAD+ phosphohydrolase (rxn00076_c0), EC 3.6.1.22, 3.6.1.9
   H2O + NAD -> AMP + 2 H+ + Nicotinamide ribonucleotide  (cytosol)
   Genes: QXQ27101.1

2. Nicotinamide ribonucleotide phosphohydrolase (rxn01670_c0), EC 3.1.3.5
   Nicotinamide ribonucleotide + H2O -> N-Ribosylnicotinamide + Phosphate  (cytosol)
   Genes: QXQ25555.1 or QXQ26045.1

3. N-Ribosylnicotinamide:orthophosphate ribosyltransferase (rxn01646_c0), EC 2.4.2.1
   Phosphate + N-Ribosylnicotinamide <-> H+ + Nicotinamide + Ribose 1-phosphate  (cytosol)
   Genes: QXQ24961.1

4. Nicotinamide amidohydrolase (rxn00938_c0), EC 3.5.1.19, 3.5.1.4
   Nicotinamide + H2O -> Niacin + NH3  (cytosol)
   Genes: QXQ26945.1

5. nicotinic acid mononucleotide pyrophosphorylase (rxn08981_c0), EC 2.4.2.11, 6.3.4.21
   H2O + ATP + PRPP + Niacin -> ADP + Phosphate + PPi + H+ + Nicotinate ribonucleotide  (cytosol)
   Genes: QXQ26946.1

6. Nicotinate D-ribonucleotide phosphohydrolase (rxn02400_c0), EC 3.1.3.5
   Nicotinate ribonucleotide + H2O -> Nicotinate D-ribonucleoside + Phosphate  (cytosol)
   Genes: QXQ25555.1 or QXQ26045.1 or QXQ25414.1 or QXQ26769.1

7. Nicotinate D-ribonucleoside:orthophosphate ribosyltransferase (rxn01647_c0), EC 2.4.2.1
   Phosphate + Nicotinate D-ribonucleoside <-> H+ + Niacin + Ribose 1-phosphate  (cytosol)
   Genes: QXQ24961.1

8. Nicotinate D-ribonucleotide:diphosphate phosphoribosyltransferase (rxn01265_c0), EC 2.4.2.11
   PPi + Nicotinate ribonucleotide <-> PRPP + Niacin  (cytosol)
   Genes: QXQ26946.1

9. Nicotinate-nucleotide:pyrophosphate phosphoribosyltransferase (carboxylating) (rxn02402_c0), EC 2.4.2.19
   H+ + PRPP + Quinolinate -> CO2 + PPi + Nicotinate ribonucleotide  (cytosol)
   Genes: QXQ25437.1

10. Nicotinamide-D-ribonucleotide amidohydrolase (rxn01669_c0), EC 3.5.1.42
   H2O + Nicotinamide ribonucleotide <-> NH3 + Nicotinate ribonucleotide  (cytosol)
   Genes: QXQ27567.1

11. ATP:nicotinamide-nucleotide adenylyltransferase (rxn02155_c0), EC 2.7.7.1, 2.7.7.18
   ATP + Nicotinate ribonucleotide <-> Deamido-NAD + PPi  (cytosol)
   Genes: QXQ24649.1

12. deamido-NAD+:ammonia ligase (AMP-forming) (rxn00138_c0), EC 6.3.1.5, 6.3.5.1
   ATP + NH3 + Deamido-NAD -> NAD + PPi + AMP + 2 H+  (cytosol)
   Genes: QXQ24386.1

13. ATP:nicotinamide-nucleotide adenylyltransferase (rxn00105_c0), EC 2.7.7.1, 2.7.7.18
   ATP + Nicotinamide ribonucleotide -> NAD + PPi  (cytosol)
   Genes: QXQ24649.1

14. ATP:NAD+ 2'-phosphotransferase (rxn00077_c0), EC 2.7.1.23
   ATP + NAD -> NADP + ADP + H+  (cytosol)
   Genes: QXQ24004.1

15. L-aspartate:oxygen oxidoreductase (rxn00338_c0), EC 1.4.3.16
   O2 + L-Aspartate -> H2O2 + H+ + Iminoaspartate  (cytosol)
   Genes: QXQ25438.1

16. glycerone phosphate:iminosuccinate alkyltransferase (cyclizing) (rxn02988_c0), EC 2.5.1.72
   Iminoaspartate + Glycerone-phosphate -> Quinolinate + 2 H2O + Phosphate  (cytosol)
   Genes: QXQ24298.1

Genes: QXQ24298.1, QXQ25555.1, QXQ26045.1, QXQ25414.1, QXQ26769.1, QXQ27567.1, QXQ25437.1, QXQ26945.1, QXQ24649.1, QXQ24961.1, QXQ26946.1, QXQ27101.1, QXQ24004.1, QXQ25438.1, QXQ24386.1